Carbon metabolism - Dorea longicatena
KEGG pathway dlo01200
Organism: Dorea longicatena (Prokaryotes > Bacteria > Clostridia > Dorea)
Derived from the reference map by orthology, which does not show that the pathway is active here.
Class: Pathway map

Glycolysis (Embden-Meyerhof pathway), glucose => pyruvate (module M00001, complete in this genome)
1) alpha-D-Glucose => alpha-D-Glucose 6-phosphate. ATP + alpha-D-Glucose <=> ADP + alpha-D-Glucose 6-phosphate (R01786, EC 2.7.1.2). Catalysed by glucokinase: K5I24_04375.
2) alpha-D-Glucose 6-phosphate <=> D-Fructose 6-phosphate (R13199, EC 5.3.1.9). Catalysed by glucose-6-phosphate isomerase: K5I24_11765.
3) D-Fructose 6-phosphate => D-Fructose 1,6-bisphosphate. ATP + D-Fructose 6-phosphate <=> ADP + D-Fructose 1,6-bisphosphate (R00756, EC 2.7.1.11). Catalysed by 6-phosphofructokinase 1: pfkA (K5I24_08695); ATP-dependent phosphofructokinase / diphosphate-dependent phosphofructokinase: K5I24_05810, K5I24_09245, K5I24_09385.
4) D-Fructose 1,6-bisphosphate <=> Glycerone phosphate + D-Glyceraldehyde 3-phosphate (R01068, EC 4.1.2.13). Catalysed by fructose-bisphosphate aldolase, class II: K5I24_01925, fba (K5I24_12260), K5I24_14355.
5) Glycerone phosphate <=> D-Glyceraldehyde 3-phosphate. D-Glyceraldehyde 3-phosphate <=> Glycerone phosphate (R01015, EC 5.3.1.1). Catalysed by triosephosphate isomerase (TIM): tpiA (K5I24_00875).
6) D-Glyceraldehyde 3-phosphate <=> 3-Phospho-D-glyceroyl phosphate. D-Glyceraldehyde 3-phosphate + Orthophosphate + NAD+ <=> 3-Phospho-D-glyceroyl phosphate + NADH + H+ (R01061, EC 1.2.1.12). Catalysed by glyceraldehyde 3-phosphate dehydrogenase (phosphorylating): gap (K5I24_00865).
7) 3-Phospho-D-glyceroyl phosphate <=> 3-Phospho-D-glycerate. ATP + 3-Phospho-D-glycerate <=> ADP + 3-Phospho-D-glyceroyl phosphate (R01512, EC 2.7.2.3). Catalysed by phosphoglycerate kinase: K5I24_00870.
8) 3-Phospho-D-glycerate <=> 2-Phospho-D-glycerate. 2-Phospho-D-glycerate <=> 3-Phospho-D-glycerate (R01518, EC 5.4.2.12). Catalysed by 2,3-bisphosphoglycerate-independent phosphoglycerate mutase: gpmI (K5I24_00880).
9) 2-Phospho-D-glycerate <=> Phosphoenolpyruvate. 2-Phospho-D-glycerate <=> Phosphoenolpyruvate + H2O (R00658, EC 4.2.1.11). Catalysed by enolase 1/2/3: eno (K5I24_14210).
10) Phosphoenolpyruvate => Pyruvate. ATP + Pyruvate <=> ADP + Phosphoenolpyruvate (R00200, EC 2.7.1.40). Catalysed by pyruvate kinase: pyk (K5I24_02095).

Pentose phosphate pathway, non-oxidative phase, fructose-6P => ribose-5P (module M00007, complete in this genome)
1) D-Fructose 6-phosphate + D-Glyceraldehyde 3-phosphate <=> D-Erythrose 4-phosphate + D-Xylulose 5-phosphate (R01067, EC 2.2.1.1). Catalysed by transketolase: K5I24_09210, K5I24_09215.
2) D-Erythrose 4-phosphate + D-Fructose 6-phosphate <=> Sedoheptulose 7-phosphate + D-Glyceraldehyde 3-phosphate. Sedoheptulose 7-phosphate + D-Glyceraldehyde 3-phosphate <=> D-Erythrose 4-phosphate + D-Fructose 6-phosphate (R08575, EC 2.2.1.2). Catalysed by transaldolase: fsa (K5I24_09220).
3) Sedoheptulose 7-phosphate + D-Glyceraldehyde 3-phosphate <=> D-Ribose 5-phosphate + D-Xylulose 5-phosphate (R01641, EC 2.2.1.1). Catalysed by transketolase: K5I24_09210, K5I24_09215.
4) D-Xylulose 5-phosphate <=> D-Ribulose 5-phosphate. D-Ribulose 5-phosphate <=> D-Xylulose 5-phosphate (R01529, EC 5.1.3.1). Catalysed by ribulose-phosphate 3-epimerase: rpe (K5I24_14895).
5) D-Ribulose 5-phosphate <=> D-Ribose 5-phosphate. D-Ribose 5-phosphate <=> D-Ribulose 5-phosphate (R01056, EC 5.3.1.6). Catalysed by ribose 5-phosphate isomerase B: rpiB (K5I24_12155), K5I24_14360.

Glycine cleavage system (module M00621, complete in this genome)
1) Glycine + Lipoylprotein <=> [Protein]-S8-aminomethyldihydrolipoyllysine + CO2 (R03425, EC 1.4.4.2). Catalysed by glycine cleavage system P protein (glycine dehydrogenase) subunit 1: gcvPA (K5I24_16730); glycine cleavage system P protein (glycine dehydrogenase) subunit 2: gcvPB (K5I24_16735).
2) [Protein]-S8-aminomethyldihydrolipoyllysine + Tetrahydrofolate <=> Dihydrolipoylprotein + 5,10-Methylenetetrahydrofolate + Ammonia (R04125, EC 2.1.2.10). Catalysed by glycine cleavage system T protein (aminomethyltransferase): gcvT (K5I24_16720).
3) Dihydrolipoylprotein => Lipoylprotein. Dihydrolipoylprotein + NAD+ <=> Lipoylprotein + NADH + H+ (R03815, EC 1.8.1.4). Catalysed by dihydrolipoyl dehydrogenase: lpdA (K5I24_16745).
4) From the substrate of step 2: Glycine + Tetrahydrofolate => Ammonia + 5,10-Methylenetetrahydrofolate. Glycine + Tetrahydrofolate + NAD+ <=> 5,10-Methylenetetrahydrofolate + Ammonia + CO2 + NADH + H+ (R01221, EC 1.4.1.27). Catalysed by glycine cleavage system P protein (glycine dehydrogenase) subunit 1: gcvPA; glycine cleavage system P protein (glycine dehydrogenase) subunit 2: gcvPB; dihydrolipoyl dehydrogenase: lpdA; glycine cleavage system T protein (aminomethyltransferase): gcvT; glycine cleavage system H protein: gcvH (K5I24_16725).

Serine biosynthesis, glycerate-3P => serine (module M00020, complete in this genome)
1) 3-Phospho-D-glycerate => 3-Phosphonooxypyruvate. 3-Phospho-D-glycerate + NAD+ <=> 3-Phosphonooxypyruvate + NADH + H+ (R01513, EC 1.1.1.95). Catalysed by D-3-phosphoglycerate dehydrogenase / 2-oxoglutarate reductase: K5I24_02270.
2) 3-Phosphonooxypyruvate => O-Phospho-L-serine. O-Phospho-L-serine + 2-Oxoglutarate <=> 3-Phosphonooxypyruvate + L-Glutamate (R04173, EC 2.6.1.52). Catalysed by phosphoserine aminotransferase: serC (K5I24_02275).
3) O-Phospho-L-serine => L-Serine. O-Phospho-L-serine + H2O <=> L-Serine + Orthophosphate (R00582, EC 3.1.3.3). Catalysed by phosphoserine / homoserine phosphotransferase: thrH (K5I24_07525).

Pyruvate oxidation, pyruvate => acetyl-CoA (module M00307, complete in this genome)
1) Pyruvate + Thiamin diphosphate => 2-(alpha-Hydroxyethyl)thiamine diphosphate. Reaction R00014. No gene is listed for this step.
2) 2-(alpha-Hydroxyethyl)thiamine diphosphate + Enzyme N6-(lipoyl)lysine => [Dihydrolipoyllysine-residue acetyltransferase] S-acetyldihydrolipoyllysine + Thiamin diphosphate. Reaction R03270. No gene is listed for this step.
3) [Dihydrolipoyllysine-residue acetyltransferase] S-acetyldihydrolipoyllysine => Acetyl-CoA + Enzyme N6-(dihydrolipoyl)lysine. Reaction R02569. No gene is listed for this step.
* Alternative to steps 1-3: Pyruvate => Acetyl-CoA. Pyruvate + CoA + NAD+ <=> Acetyl-CoA + CO2 + NADH + H+ (R00209, EC 1.2.1.104). Catalysed by dihydrolipoyl dehydrogenase: lpdA. Alternatively: 2 Reduced ferredoxin + Acetyl-CoA + CO2 + 2 H+ <=> 2 Oxidized ferredoxin + Pyruvate + CoA (R01196, EC 1.2.7.1). Catalysed by pyruvate-ferredoxin/flavodoxin oxidoreductase: nifJ (K5I24_05175). Alternatively: Pyruvate + CoA + Oxidized flavodoxin <=> Acetyl-CoA + CO2 + Reduced flavodoxin (R10866, EC 1.2.8.1). Catalysed by pyruvate-ferredoxin/flavodoxin oxidoreductase: nifJ.
4) Enzyme N6-(dihydrolipoyl)lysine => Enzyme N6-(lipoyl)lysine. Enzyme N6-(dihydrolipoyl)lysine + NAD+ <=> Enzyme N6-(lipoyl)lysine + NADH + H+ (R07618, EC 1.8.1.4). Catalysed by dihydrolipoyl dehydrogenase: lpdA.

Cysteine biosynthesis, serine => cysteine (module M00021, complete in this genome)
1) L-Serine => O-Acetyl-L-serine. L-Serine + Acetyl-CoA <=> O-Acetyl-L-serine + CoA (R00586, EC 2.3.1.30). Catalysed by serine O-acetyltransferase: cysE (K5I24_00070).
2) O-Acetyl-L-serine + Hydrogen sulfide => L-Cysteine. O-Acetyl-L-serine + Hydrogen sulfide <=> L-Cysteine + Acetate (R00897, EC 2.5.1.47). Catalysed by cysteine synthase: cysK (K5I24_13760).

Phosphate acetyltransferase-acetate kinase pathway, acetyl-CoA => acetate (module M00579, complete in this genome)
1) Acetyl-CoA <=> Acetyl phosphate. Acetyl-CoA + Orthophosphate <=> CoA + Acetyl phosphate (R00230, EC 2.3.1.8). Catalysed by phosphate acetyltransferase: pta (K5I24_02030).
2) Acetyl phosphate <=> Acetate. ATP + Acetate <=> ADP + Acetyl phosphate (R00315, EC 2.7.2.1). Catalysed by acetate kinase: K5I24_02025.

Citrate cycle, first carbon oxidation, oxaloacetate => 2-oxoglutarate (module M00010, partly present)
1) Oxaloacetate + Acetyl-CoA <=> Citrate. Citrate + CoA <=> Acetyl-CoA + H2O + Oxaloacetate (R00351, EC 2.3.3.1, 2.3.3.3, 2.3.3.5). Catalysed by citrate synthase: K5I24_15360; 2-methylcitrate synthase: K5I24_09440; citrate (Re)-synthase: K5I24_01955.
2) Citrate => Isocitrate. Reaction R01325 then R01900 or R01324. No gene is listed for this step.
3) Isocitrate => 2-Oxoglutarate. Isocitrate + NADP+ <=> Oxalosuccinate + NADPH + H+ (R01899, EC 1.1.1.42). Catalysed by isocitrate dehydrogenase: K5I24_01945. Then: Oxalosuccinate <=> 2-Oxoglutarate + CO2 (R00268, EC 1.1.1.42). Catalysed by isocitrate dehydrogenase: K5I24_01945. Alternatively: Isocitrate + NADP+ <=> 2-Oxoglutarate + CO2 + NADPH + H+ (R00267, EC 1.1.1.42). Catalysed by isocitrate dehydrogenase: K5I24_01945.

Further reactions
* Acetyl-CoA => Malonyl-CoA. ATP + Acetyl-CoA + HCO3- <=> ADP + Orthophosphate + Malonyl-CoA (R00742, EC 6.4.1.2). Catalysed by acetyl-CoA carboxylase, biotin carboxylase subunit: K5I24_12440; acetyl-CoA carboxylase biotin carboxyl carrier protein: accB (K5I24_12430).
* Fumarate <=> (S)-Malate. (S)-Malate <=> Fumarate + H2O (R01082, EC 4.2.1.2). Catalysed by fumarate hydratase subunit alpha: K5I24_09720; fumarate hydratase subunit beta: K5I24_09715.
* D-Erythrose 4-phosphate + Glycerone phosphate => Sedoheptulose 1,7-bisphosphate. Sedoheptulose 1,7-bisphosphate <=> Glycerone phosphate + D-Erythrose 4-phosphate (R01829, EC 4.1.2.13). Catalysed by fructose-bisphosphate aldolase, class II: K5I24_01925, fba, K5I24_14355.
* Pyruvate => Phosphoenolpyruvate. ATP + Pyruvate + Orthophosphate <=> AMP + Phosphoenolpyruvate + Diphosphate (R00206, EC 2.7.9.1). Catalysed by pyruvate, orthophosphate dikinase: ppdK (K5I24_05075).
* Glycine => L-Serine. 5,10-Methylenetetrahydrofolate + Glycine + H2O <=> Tetrahydrofolate + L-Serine (R00945, EC 2.1.2.1). Catalysed by glycine hydroxymethyltransferase: K5I24_03120, K5I24_16715.
* (S)-Malate <=> Pyruvate. (S)-Malate + NAD+ <=> Pyruvate + CO2 + NADH + H+ (R00214, EC 1.1.1.38). Catalysed by malate dehydrogenase (oxaloacetate-decarboxylating): K5I24_16205.
* Formate + Tetrahydrofolate => 10-Formyltetrahydrofolate. Tetrahydrofolate + Formate + ATP <=> ADP + Orthophosphate + 10-Formyltetrahydrofolate (R00943, EC 6.3.4.3). Catalysed by formate--tetrahydrofolate ligase: K5I24_11940.
* 10-Formyltetrahydrofolate => 5,10-Methenyltetrahydrofolate. 5,10-Methenyltetrahydrofolate + H2O <=> 10-Formyltetrahydrofolate + H+ (R01655, EC 3.5.4.9). Catalysed by methylenetetrahydrofolate dehydrogenase (NADP+) / methenyltetrahydrofolate cyclohydrolase: K5I24_14760; methenyltetrahydrofolate cyclohydrolase: K5I24_14755.
* 5,10-Methenyltetrahydrofolate => 5,10-Methylenetetrahydrofolate. 5,10-Methylenetetrahydrofolate + NADP+ <=> 5,10-Methenyltetrahydrofolate + NADPH (R01220, EC 1.5.1.5). Catalysed by methylenetetrahydrofolate dehydrogenase (NADP+) / methenyltetrahydrofolate cyclohydrolase: K5I24_14760.
* 5,10-Methylenetetrahydrofolate => 5-Methyltetrahydrofolate. 5-Methyltetrahydrofolate + NAD+ <=> 5,10-Methylenetetrahydrofolate + NADH + H+ (R07168, EC 1.5.1.54). Catalysed by methylenetetrahydrofolate reductase (NADH): metF (K5I24_01120).
* Oxaloacetate => Phosphoenolpyruvate. ATP + Oxaloacetate <=> ADP + Phosphoenolpyruvate + CO2 (R00341, EC 4.1.1.49). Catalysed by phosphoenolpyruvate carboxykinase (ATP): pckA (K5I24_04655).
* D-Ribose 5-phosphate <=> 5-Phospho-alpha-D-ribose 1-diphosphate. ATP + D-Ribose 5-phosphate <=> AMP + 5-Phospho-alpha-D-ribose 1-diphosphate (R01049, EC 2.7.6.1). Catalysed by ribose-phosphate pyrophosphokinase: K5I24_02260, K5I24_09355.
* Succinate semialdehyde <=> 4-Hydroxybutanoic acid. 4-Hydroxybutanoic acid + NAD+ <=> Succinate semialdehyde + NADH + H+ (R01644, EC 1.1.1.61). Catalysed by 4-hydroxybutyrate dehydrogenase: K5I24_15100.
* 2-Oxoglutarate => Succinyl-CoA. 2-Oxoglutarate + CoA + NAD+ <=> Succinyl-CoA + CO2 + NADH + H+ (R08549, EC 1.2.1.105). Catalysed by dihydrolipoyl dehydrogenase: lpdA.
* alpha-D-Glucose 6-phosphate <=> beta-D-Fructose 6-phosphate (R02740, EC 5.3.1.9). Catalysed by glucose-6-phosphate isomerase: K5I24_11765.
* L-Serine => Ammonia + Pyruvate. L-Serine <=> Pyruvate + Ammonia (R00220, EC 4.3.1.17, 4.3.1.19). Catalysed by L-serine dehydratase: sdaAB (K5I24_12350), sdaAA (K5I24_12355), K5I24_13700; threonine dehydratase: ilvA (K5I24_01960).
* Ammonia => Carbamoyl phosphate. ATP + Ammonia + HCO3- <=> ADP + Carbamoyl phosphate + H2O (R00150, EC 2.7.2.2). Catalysed by carbamate kinase: K5I24_05325.

Modules complete in this genome
* Serine biosynthesis, glycerate-3P => serine (M00020)
* Cysteine biosynthesis, serine => cysteine (M00021)
* Glycolysis, core module involving three-carbon compounds (M00002)
* PRPP biosynthesis, ribose-5P => PRPP (M00005)
* Glycolysis (Embden-Meyerhof pathway), glucose => pyruvate (M00001)
* Pentose phosphate pathway, non-oxidative phase, fructose-6P => ribose-5P (M00007)
* Glycine cleavage system (M00621)
* Phosphate acetyltransferase-acetate kinase pathway, acetyl-CoA => acetate (M00579)
* Pyruvate oxidation, pyruvate => acetyl-CoA (M00307)
